menaquinol-4 biosynthesis I in an organism or community that the file does not name
Subsystem of BO (cumbof/muODE), a genome-scale metabolic model of an organism or community that the file does not name. It holds 3 reactions and 1 gene.

1. rxn04674, EC 2.1.1.163
   S-Adenosyl-L-methionine + Demethylphylloquinone -> H+ + S-Adenosyl-homocysteine + Vitamin K1  (cytosol)
   Genes: CP012938_1_4426

2. S-adenosylmethione:2-demthylmenaquinole methyltransferase (menaquinone 8), EC 2.1.1.163
   S-Adenosyl-L-methionine + 2-Demethylmenaquinol 8 -> H+ + S-Adenosyl-homocysteine + Menaquinol 8  (cytosol)
   Genes: CP012938_1_4426

3. RXN-9220, EC 2.1.1.163
   S-Adenosyl-L-methionine + 2-[(2E,6E,10E,14E,18E)-3,7,11,15,19,23-hexamethyltetracosa-2,6,10,14,18,22-hexaen-1-yl]naphthalene-1,4-diol -> H+ + S-Adenosyl-homocysteine + Menaquinol6  (cytosol)
   Genes: CP012938_1_4426